One subsystem of EMBL GEMs Bacillus rubiinfantis, a genome-scale metabolic model of Bacillus rubiinfantis: 5 reactions and 3 genes.
The model file names no subsystems; reactions are grouped by the subsystem or pathway that their identifiers have in BiGG, VMH, KEGG or MetaCyc, so a group may be only a fragment of its pathway.

reaction | equation | compartment | EC | gene rule | PMID
D-galactarte transport via proton symport, reversible | D-Galactarate [extracellular space] + H+ [extracellular space] ⇌ D-Galactarate [cytosol] + H+ [cytosol] | several | - | WP_042354109.1 | -
D-glucarate transport via proton symport, reversible | D-Glucarate [extracellular space] + H+ [extracellular space] ⇌ D-Glucarate [cytosol] + H+ [cytosol] | several | - | WP_042354109.1 | -
3-hydroxycinnamic acid transport via proton symport, reversible | 3-hydroxycinnamic acid [extracellular space] + H+ [extracellular space] ⇌ 3-hydroxycinnamic acid [cytosol] + H+ [cytosol] | several | - | WP_042357283.1 | -
3-(3-hydroxyphenyl)propionate transport via proton symport, reversible | 3-(3-hydroxy-phenyl)propionate [extracellular space] + H+ [extracellular space] ⇌ 3-(3-hydroxy-phenyl)propionate [cytosol] + H+ [cytosol] | several | - | WP_042357283.1 | -
3-phenylpropionate transport via proton symport, reversible | H+ [extracellular space] + Phenylpropanoate [extracellular space] ⇌ H+ [cytosol] + Phenylpropanoate [cytosol] | several | - | WP_042355620.1 | -

Genes: WP_042354109.1, WP_042357283.1, WP_042355620.1

Subsystem: Putative Transporters